AGORA2 Helicobacter pylori R32b: Cholesterol metabolism
Organism: Helicobacter pylori R32b
4 reactions and 3 genes.
Reactions are grouped by the subsystem they have in other AGORA2 strains.

- Dimethylallyl diphosphate + Isopentenyl diphosphate -> Geranyl diphosphate + Diphosphate in the cytoplasm. Dimethylallyltranstransferase (EC 2.5.1.1), encoded by unknown gene and OUG_RS08145 and unknown genes.
- Geranyl diphosphate + Isopentenyl diphosphate -> Farnesyl diphosphate + Diphosphate in the cytoplasm. Geranyltranstransferase (EC 2.5.1.10), encoded by unknown genes and OUG_RS08145 and unknown gene) or OUG_RS08145.
- Farnesyl diphosphate + Isopentenyl diphosphate -> Diphosphate + trans,trans,cis-Geranylgeranyl diphosphate in the cytoplasm. Farnesyltranstransferase (Trans, Trans, Cis-Geranylgeranyl Diphosphate-Generating) (EC 2.5.1.-), encoded by OUG_RS09025.
- proton + Nicotinamide adenine dinucleotide - reduced + O2 + squalene -> (S)-2,3-epoxysqualene + Water + Nicotinamide adenine dinucleotide in the cytoplasm. Squalene epoxidase (nad[c]), encoded by WP_000494613.1.

Genes: OUG_RS08145, OUG_RS09025, WP_000494613.1